One subsystem of AGORA2 Campylobacter jejuni subsp jejuni 2008 894, a genome-scale metabolic model of Campylobacter jejuni subsp jejuni 2008 894, version 2.01: 3 reactions and 4 genes.

reaction | equation | compartment | EC | gene rule | PMID
NADPH protein-disulfide oxidoreductase | NADP+ + Protein dithiol ⇌ H+ + NADPH + Protein disulfide | cytosol | - | CJE146_RS06070 | -
triphosphoribosyl-dephospho-CoA synthase | ATP + Dephospho-CoA + H+ ⇌ Adenine + 2-(5-triphosphoribosyl)-3-dephospho-CoA | cytosol | - | WP_002892587.1 or CJE146_RS04720 | -
Peptide-methionine thioredoxin-disulfide S-oxidoreductase | H2O + Peptide-L-methionine + Oxidized thioredoxin ⇌ Peptide-L-methionine (R)-S-oxide + Reduced thioredoxin | cytosol | - | CJE146_RS07850 | -

Genes: CJE146_RS06070, WP_002892587.1, CJE146_RS04720, CJE146_RS07850

Subsystem: Others